One subsystem of Roseibacterium-elongatum (paromita98/RECONSTRUCTION-OF-GENOME-SCALE-METABOLIC-MODEL), a genome-scale metabolic model of Roseicyclus elongatus: 11 reactions and 2 genes.

1. 5,10-methylenetetrahydrofolate:NADP+ oxidoreductase, EC 1.5.1.5
   NADP + 5-10-Methylenetetrahydrofolate ⇌ NADPH + 5-10-Methenyltetrahydrofolate  (cytosol)
   Genes: NZ_CP004372_1_3436709_3435984

2. 5,10-Methenyltetrahydrofolate 5-hydrolase(decyclizing), EC 3.5.4.9
   H2O + 5-10-Methenyltetrahydrofolate ⇌ H+ + 10-Formyltetrahydrofolate  (cytosol)
   Genes: NZ_CP004372_1_3436709_3435984

3. 5-methyltetrahydropteroyltri-L-glutamate:L-selenohomocysteine Se-methyltransferase, EC 2.1.1.14
   5-Methyltetrahydropteroyltri-L-glutamate + Selenohomocysteine ⇌ Tetrahydropteroyltri-L-glutamate + Selenomethionine  (cytosol)

4. 5,6,7,8-Tetrahydrofolate:NAD+ oxidoreductase, EC 1.5.1.3, 1.5.1.4
   NAD + Tetrahydrofolate ⇌ H+ + NADH + Dihydrofolate  (cytosol)

5. 5,6,7,8-Tetrahydrofolate:NADP+ oxidoreductase, EC 1.5.1.3, 1.5.1.4
   NADP + Tetrahydrofolate ⇌ H+ + NADPH + Dihydrofolate  (cytosol)

6. Dihydrofolate:NAD+ oxidoreductase, EC 1.5.1.3, 1.5.1.4
   NAD + Dihydrofolate ⇌ H+ + NADH + Folate  (cytosol)

7. Dihydrofolate:NADP+ oxidoreductase, EC 1.5.1.3, 1.5.1.4
   H+ + NADPH + Folate → NADP + Dihydrofolate  (cytosol)

8. 5,6,7,8-tetrahydrofolate:NADP+ oxidoreductase, EC 1.5.1.3, 1.5.1.4
   2 H+ + 2 NADPH + Folate → 2 NADP + Tetrahydrofolate  (cytosol)

9. 5,10-Methylenetetrahydrofolate:glycine hydroxymethyltransferase, EC 2.1.2.1
   H2O + Glycine + 5-10-Methylenetetrahydrofolate ⇌ L-Serine + Tetrahydrofolate  (cytosol)
   Genes: NZ_CP004372_1_3521894_3523150

10. 5,10-methylenetetrahydromethanopterin:glycine hydroxymethyltransferase, EC 2.1.2.1
   L-Serine + H4MPT → H2O + Glycine + 5,10-Methylenetetrahydromethanopterin  (cytosol)
   Genes: NZ_CP004372_1_3521894_3523150 Closed in the default model.

11. 5,6,7,8-Tetrahydrofolate:NAD+ oxidoreductase, EC 1.5.1.3, 1.5.1.4
   2 H+ + 2 NADH + Folate → 2 NAD + Tetrahydrofolate  (cytosol)

Subsystem: N10-formyl-tetrahydrofolate biosynthesis